One subsystem of iCTH754 (maranasgroup/iCTH669), a genome-scale metabolic model of an organism or community that the file does not name: 18 reactions and 5 genes.
The model file names no subsystems; reactions are grouped by the subsystem or pathway that their identifiers have in BiGG, VMH, KEGG or MetaCyc, so a group may be only a fragment of its pathway.

reaction | equation | compartment | EC | gene rule | PMID
ITP:cytidine 5'-phosphotransferase | Cytidine_c + ITP_c → CMP_c + H plus c + IDP_c | cytosol | 2.7.1.48 | CLO1313_RS09560_CDS_1 [CLO1313_RS09560] | -
DCTP deaminase | CTP_c + H2O_c + H plus c → NH3_c + UTP_c | cytosol | 3.5.4.13 | CLO1313_RS11380_CDS_1 [CLO1313_RS11380] | -
DCMP deaminase | dCMP_c + H2O_c + H plus c ⇌ dUMP_c + NH3_c | cytosol | 3.5.4.12 | CLO1313_RS00960_CDS_1 [CLO1313_RS00960] | -
UTP:cytidine 5'-phosphotransferase | Cytidine_c + UTP_c → CMP_c + H plus c + UDP_c | cytosol | 2.7.1.48 | CLO1313_RS09560_CDS_1 [CLO1313_RS09560] | -
Dihydroorotase | S Dihydroorotate c + H2O_c ⇌ N Carbamoyl L aspartate c + H plus c | cytosol | 3.5.2.3 | CLO1313_RS06425_CDS_1 [CLO1313_RS06425] | -
UTP:uridine 5'-phosphotransferase | Uridine_c + UTP_c → H plus c + UDP_c + UMP_c | cytosol | 2.7.1.48 | CLO1313_RS09560_CDS_1 [CLO1313_RS09560] | -
Uridine kinase (ITP:Uridine) | ITP_c + Uridine_c → H plus c + IDP_c + UMP_c | cytosol | 2.7.1.48 | CLO1313_RS09560_CDS_1 [CLO1313_RS09560] | -
DATP:cytidine 5'-phosphotransferase | Cytidine_c + dATP_c → CMP_c + dADP_c + H plus c | cytosol | 2.7.1.48 | CLO1313_RS09560_CDS_1 [CLO1313_RS09560] | -
DATP:uridine 5'-phosphotransferase | dATP_c + Uridine_c → dADP_c + H plus c + UMP_c | cytosol | 2.7.1.48 | CLO1313_RS09560_CDS_1 [CLO1313_RS09560] | -
DGTP:uridine 5'-phosphotransferase | dGTP_c + Uridine_c → dGDP_c + H plus c + UMP_c | cytosol | 2.7.1.48 | CLO1313_RS09560_CDS_1 [CLO1313_RS09560] | -
DGTP:cytidine 5'-phosphotransferase | Cytidine_c + dGTP_c → CMP_c + dGDP_c + H plus c | cytosol | 2.7.1.48 | CLO1313_RS09560_CDS_1 [CLO1313_RS09560] | -
DTTP:cytidine 5'-phosphotransferase | Cytidine_c + TTP_c → CMP_c + dTDP_c + H plus c | cytosol | 2.7.1.48 | CLO1313_RS09560_CDS_1 [CLO1313_RS09560] | -
DTTP:uridine 5'-phosphotransferase | TTP_c + Uridine_c → dTDP_c + H plus c + UMP_c | cytosol | 2.7.1.48 | CLO1313_RS09560_CDS_1 [CLO1313_RS09560] | -
Pyrimidine-nucleoside phosphorylase (cytosine) | Cytidine_c + Phosphate_c ⇌ Cytosine_c + Ribose 1 phosphate c | cytosol | 2.4.2.2 | CLO1313_RS07795_CDS_1 [CLO1313_RS07795] | -
DCTP:uridine 5'-phosphotransferase | dCTP_c + Uridine_c → dCDP_c + H plus c + UMP_c | cytosol | 2.7.1.48 | CLO1313_RS09560_CDS_1 [CLO1313_RS09560] | -
DUTP:uridine 5'-phosphotransferase | dUTP_c + Uridine_c → dUDP_c + H plus c + UMP_c | cytosol | 2.7.1.48 | CLO1313_RS09560_CDS_1 [CLO1313_RS09560] | -
DCTP:cytidine 5'-phosphotransferase | Cytidine_c + dCTP_c → CMP_c + dCDP_c + H plus c | cytosol | 2.7.1.48 | CLO1313_RS09560_CDS_1 [CLO1313_RS09560] | -
DUTP:cytidine 5'-phosphotransferase | Cytidine_c + dUTP_c → CMP_c + dUDP_c + H plus c | cytosol | 2.7.1.48 | CLO1313_RS09560_CDS_1 [CLO1313_RS09560] | -

Subsystem: Pyrimidine metabolism